CP058975 (sDiegoMart/coralme): Glycolysis / Gluconeogenesis
Organism: an organism or community that the file does not name
15 reactions and 15 genes.
The model file names no subsystems; reactions are grouped by the subsystem or pathway that their identifiers have in BiGG, VMH, KEGG or MetaCyc, so a group may be only a fragment of its pathway.

reaction | equation | compartment | EC | gene rule | PMID
ENO: Enolase | D-Glycerate 2-phosphate <=> H2O + Phosphoenolpyruvate | cytosol | 4.2.1.11 | G_PA14_17320 | -
PYK: Pyruvate kinase | ADP + H+ + Phosphoenolpyruvate => ATP + Pyruvate | cytosol | 2.7.1.40 | G_PA14_56240 | -
PPS: Phosphoenolpyruvate synthase | ATP + H2O + Pyruvate => Phosphate + 2 H+ + AMP + Phosphoenolpyruvate | cytosol | 2.7.9.2 | G_PA14_41670 | -
FBA: Fructose-bisphosphate aldolase | D-Fructose 1,6-bisphosphate <=> Dihydroxyacetone phosphate + Glyceraldehyde 3-phosphate | cytosol | 4.1.2.13 | G_PA14_07230 | -
TPI: Triose-phosphate isomerase | Dihydroxyacetone phosphate <=> Glyceraldehyde 3-phosphate | cytosol | 5.3.1.1 | G_PA14_62830 | -
GAPD: Glyceraldehyde-3-phosphate dehydrogenase | Phosphate + NAD+ + Glyceraldehyde 3-phosphate <=> H+ + NADH + 3-Phospho-D-glyceroyl phosphate | cytosol | 1.2.1.12, 1.2.1.59 | G_PA14_22890 or G_PA14_25250 | -
PGK: Phosphoglycerate kinase | ATP + 3-Phospho-D-glycerate <=> ADP + 3-Phospho-D-glyceroyl phosphate | cytosol | 2.7.2.3 | G_PA14_07190 | -
rxn00779: D-glyceraldehyde 3-phosphate:NADP+ oxidoreductase | H2O + NADP+ + Glyceraldehyde 3-phosphate => 2 H+ + NADPH + 3-Phospho-D-glycerate | cytosol | 1.2.1.9, 1.2.1.12 | G_PA14_34600 or G_PA14_25250 | -
PGM: Phosphoglycerate mutase | D-Glycerate 2-phosphate <=> 3-Phospho-D-glycerate | cytosol | 5.4.2.1, 5.4.2.11, 5.4.2.12 | G_PA14_67770 | -
FBP: Fructose-bisphosphatase | H2O + D-Fructose 1,6-bisphosphate => Phosphate + D-Fructose 6-phosphate | cytosol | 3.1.3.11 | G_PA14_67490 | -
PGI: Glucose-6-phosphate isomerase | D-Glucose 6-phosphate <=> D-Fructose 6-phosphate | cytosol | 5.3.1.9 | G_PA14_62620 | -
HEX1: Hexokinase (D-glucose:ATP) | ATP + D-Glucose => ADP + H+ + D-Glucose 6-phosphate | cytosol | 2.7.1.1, 2.7.1.2 | G_PA14_22930 | -
GLCP: Glycogen phosphorylase | Phosphate + Glycogen => D-Glucose 1-phosphate | cytosol | 2.4.1.1 | G_PA14_36840 | -
GLGC: Glucose-1-phosphate adenylyltransferase | ATP + H+ + D-Glucose 1-phosphate => Diphosphate + ADPglucose | cytosol | 2.7.7.27 | - | -
GLCS1: Glycogen synthase (ADPGlc) | ADPglucose => ADP + H+ + Glycogen | cytosol | 2.4.1.21 | G_PA14_36570 | -

Genes: G_PA14_17320, G_PA14_07230, G_PA14_67490, G_PA14_22890, G_PA14_25250, G_PA14_36840, G_PA14_36570, G_PA14_22930, G_PA14_62620, G_PA14_07190, G_PA14_67770, G_PA14_41670, G_PA14_56240, G_PA14_62830, G_PA14_34600